One subsystem of Path2Models BMID000000140239, a genome-scale metabolic model of Pseudomonas fluorescens (strain Pf-5 / ATCC BAA-477): 14 reactions and 11 genes.
The model assigns no subsystems; reactions are grouped by the KEGG pathway of their KEGG reaction, so a group may be only a fragment of its pathway. Arrows are two-way because the pipeline did not curate directions.

- H(+) + UDP-N-acetylmuramoyl-L-alanyl-D-glutamyl-6-carboxy-L-lysyl-D-alanyl-D-alanine + ADP + phosphate <-> UDP-N-acetylmuramoyl-L-alanyl-D-gamma-glutamyl-meso-2,6-diaminoheptanedioate(4-) + ATP + D-alanyl-D-alanine in the intracellular. UDP-N-acetylmuramoyl-L-alanyl-D-glutamyl-meso-2,6-diaminoheptanedioate:D-alanyl-D-alanine ligase(ADP-forming) (EC 6.3.2.10, 6.3.2.15), encoded by PFL_5065.
- H(+) + D-alanyl-D-alanine + ADP + phosphate <-> 2 D-alanine zwitterion + ATP in the intracellular. D-alanine:D-alanine ligase (ADP-forming) (EC 6.3.2.4), encoded by PFL_5059 or PFL_5194.
- H(+) + ADP + UDP-N-acetyl-alpha-D-muramoyl-L-alanyl-gamma-D-glutamyl-L-lysyl-D-alanyl-D-alanine + phosphate <-> ATP + D-alanyl-D-alanine + UDP-N-acetylmuramoyl-L-alanyl-D-gamma-glutamyl-L-lysine(3-) in the intracellular. UDP-N-acetylmuramoyl-L-alanyl-D-glutamyl-L-lysine:alanyl-D-alanine ligase (ADP-forming) (EC 6.3.2.10), encoded by PFL_5065.
- H(+) + UDP-N-acetylmuramoyl-L-alanyl-D-gamma-glutamyl-meso-2,6-diaminoheptanedioate(4-) + ADP + phosphate <-> ATP + meso-2,6-diaminopimelic acid dizwitterion + UDP-N-acetylmuramoyl-L-alanyl-D-glutamate(4-) in the intracellular. UDP-N-acetylmuramoyl-L-alanyl-D-glutamate:(L)-meso-2,6-diaminoheptanedioate gamma-ligase (ADP-forming) (EC 6.3.2.13), encoded by PFL_5066.
- H(+) + ADP + phosphate + UDP-N-acetylmuramoyl-L-alanyl-D-glutamate(4-) <-> UDP-N-acetylmuramoyl-L-alaninate(3-) + ATP + D-glutamate in the intracellular. UDP-N-acetylmuramoyl-L-alanine:D-glutamate ligase(ADP-forming) (EC 6.3.2.9), encoded by PFL_5063.
- H(+) + UDP-N-acetylmuramoyl-L-alaninate(3-) + ADP + phosphate <-> ATP + L-alanine zwitterion + UDP-N-acetyl-alpha-D-muramate in the intracellular. UDP-N-acetylmuramate:L-alanine ligase (ADP-forming) (EC 6.3.2.8), encoded by PFL_5060.
- H(+) + NADH(2-) + UDP-N-acetyl-3-O-(1-carboxylatovinyl)-alpha-D-glucosamine <-> UDP-N-acetyl-alpha-D-muramate + NAD(+) in the intracellular. UDP-N-acetylmuramate:NADP+ oxidoreductase (EC 1.1.1.158), encoded by PFL_1782.
- H(+) + UDP-N-acetyl-3-O-(1-carboxylatovinyl)-alpha-D-glucosamine + NADPH <-> NADP(+) + UDP-N-acetyl-alpha-D-muramate in the intracellular. UDP-N-acetylmuramate:NADP+ oxidoreductase (EC 1.1.1.158), encoded by PFL_1782.
- H2O + Undecaprenyl diphosphate <-> H(+) + ditrans,octacis-undecaprenyl phosphate + phosphate in the intracellular. undecaprenyl-diphosphate phosphohydrolase (EC 3.6.1.27), encoded by PFL_3114.
- undecaprenyldiphosphonato-N-acetylmuramoyl-L-alanyl-D-gamma-glutamyl-L-lysyl-D-alanyl-D-alanine + UMP(2-) <-> UDP-N-acetyl-alpha-D-muramoyl-L-alanyl-gamma-D-glutamyl-L-lysyl-D-alanyl-D-alanine + ditrans,octacis-undecaprenyl phosphate in the intracellular. UDPMurAc(oyl-L-Ala-D-gamma-Glu-L-Lys-D-Ala-D-Ala):undecaprenyl-phosphate phospho-N-acetylmuramoyl-pentapeptide-transferase (EC 2.7.8.13), encoded by PFL_5064.
- UDP-N-acetylmuramoyl-L-alanyl-D-glutamyl-6-carboxy-L-lysyl-D-alanyl-D-alanine + ditrans,octacis-undecaprenyl phosphate <-> N-acetylmuramoyl-L-alanyl-D-glutamyl-meso-2,6-diaminopimelyl-D-alanyl-D-alanine-diphosphoundecaprenol + UMP(2-) in the intracellular. UDP-N-acetylmuramoyl-L-alanyl-gamma-D-glutamyl-meso-2,6-diaminopimeloyl-D-alanyl-D-alanine:undecaprenyl-phosphate phospho-N-acetylmuramoyl-pentapeptide-transferase (EC 2.7.8.13), encoded by PFL_5064.
- H(+) + N-acetylmuramoyl-L-alanyl-D-glutamyl-meso-2,6-diaminopimelyl-D-alanyl-D-alanine-diphosphoundecaprenyl-N-acetylglucosamine + UDP <-> N-acetylmuramoyl-L-alanyl-D-glutamyl-meso-2,6-diaminopimelyl-D-alanyl-D-alanine-diphosphoundecaprenol + UDP-N-acetyl-alpha-D-glucosamine(2-) in the intracellular. UDP-N-acetyl-D-glucosamine:undecaprenyl-diphospho-N-acetylmuramoyl-L-alanyl-gamma-D-glutamyl-meso-2,6-diaminopimeloyl-D-alanyl-D-alanine 4-beta-N-acetylglucosaminlytransferase (EC 2.4.1.227), encoded by PFL_5061.
- UDP-N-acetyl-alpha-D-glucosamine(2-) + phosphoenolpyruvate <-> UDP-N-acetyl-3-O-(1-carboxylatovinyl)-alpha-D-glucosamine + phosphate in the intracellular. Phosphoenolpyruvate:UDP-N-acetyl-D-glucosamine 1-carboxyvinyl-transferase (EC 2.5.1.7), encoded by PFL_0927.
- H(+) + undecaprenyldiphosphonato-N-acetyl-(N-acetylglucosaminyl)muramoyl-L-alanyl-gamma-D-glutamyl-L-lysyl-D-alanyl-D-alanine + UDP <-> undecaprenyldiphosphonato-N-acetylmuramoyl-L-alanyl-D-gamma-glutamyl-L-lysyl-D-alanyl-D-alanine + UDP-N-acetyl-alpha-D-glucosamine(2-) in the intracellular. UDP-N-acetyl-D-glucosamine:N-acetyl-alpha-D-muramyl(oyl-L-Ala-gamma-D-Glu-L-Lys-D-Ala-D-Ala)-diphosphoundecaprenol 4-beta-N-acetylglucosaminlytransferase (EC 2.4.1.227), encoded by PFL_5061.

Subsystem: Peptidoglycan biosynthesis